Citric Acid Cycle in an organism or community that the file does not name
Subsystem of Model Exported from COBRA Toolbox (LucaKristinas/msc-thesis-metabolism-to-ecology), a genome-scale metabolic model of an organism or community that the file does not name. It holds 6 reactions and 5 genes.

reaction | equation | compartment | EC | gene rule | PMID
FRD2: fumarate reductase | Fumarate + Menaquinol 8 => Succinate + Menaquinone 8 | cytosol | 1.3.5.4 | I3242_03540 and I3242_03545 | 22940212, 6470528
SUCOAS: succinyl-CoA synthetase (ADP-forming) | ATP + CoA + Succinate <=> ADP + Phosphate + Succinyl-CoA | cytosol | 6.2.1.5 | I3242_05645 and I3242_05640 | -
FRD7: fumarate reductase | Fumarate + Ubiquinol-8 => Succinate + Ubiquinone-8 | cytosol | 1.3.5.6 | I3242_03540 and I3242_03545 | -
Pseudo_Group_22: Lumped reaction for: CS, PTAr | H2O + Oxaloacetate + 2 Acetyl-CoA + Phosphate => H+ + 2 CoA + Citrate + Acetyl phosphate | cytosol | - | - | -
ACONTa: aconitase (half-reaction A, Citrate hydro-lyase) | Citrate <=> H2O + cis-Aconitate | cytosol | 4.2.1.3 | I3242_06315 | -
ACONTb: aconitase (half-reaction B, Isocitrate hydro-lyase) | H2O + cis-Aconitate <=> Isocitrate | cytosol | 4.2.1.3 | I3242_06315 | -

Genes: I3242_03540, I3242_03545, I3242_05645, I3242_05640, I3242_06315